C_acetobutylicum (DriesClose/Validation-PaRMMoSaHN): octane oxidation
Organism: an organism or community that the file does not name
57 reactions and 2 genes.

- H2O + NADP + 2,5-Dioxopentanoate ⇌ 2 H+ + 2-Oxoglutarate + NADPH in the cytosol. 2,5-dioxopentanoate:NADP+ 5-oxidoreductase (EC 1.2.1.26), encoded by BCPNCO_18690.
- H2O + NAD + Acetaldehyde → 2 H+ + NADH + Acetate in the cytosol. Acetaldehyde:NAD+ oxidoreductase (EC 1.2.1.3, 1.1.1.70), encoded by BCPNCO_18690.
- 2 H+ + NADH + beta-Alanine ⇌ H2O + NAD + 3-Aminopropanal in the cytosol. 3-aminopropanal:NAD+ oxidoreductase (EC 1.2.1.3, 1.1.1.70), encoded by BCPNCO_18690.
- ATP + CoA + Butyrate → PPi + H+ + AMP + Butyryl-CoA in the cytosol. Butanoate:CoA ligase (AMP-forming) (EC 6.2.1.3), no gene assigned.
- ATP + CoA + Palmitate → PPi + H+ + AMP + Palmitoyl-CoA in the cytosol. Palmitate:CoA ligase (AMP-forming) (EC 6.2.1.3), no gene assigned.
- H2O + NAD + D-Glyceraldehyde → 2 H+ + NADH + Glycerate in the cytosol. D-Glyceraldehyde:NAD+ oxidoreductase (EC 1.2.1.3, 1.1.1.70), encoded by BCPNCO_18690.
- H2O + NADP + 4-Aminobutanal → 2 H+ + NADPH + GABA in the cytosol. 4-Aminobutyraldehyde:NAD+ oxidoreductase (EC 1.2.1.3, 1.1.1.70), encoded by BCPNCO_18690.
- H2O + NAD + 4-Aminobutanal → 2 H+ + NADH + GABA in the cytosol. 4-aminobutanal:NAD+ 1-oxidoreductase (EC 1.2.1.3, 1.1.1.70), encoded by BCPNCO_18690.
- H2O + NAD + Indoleacetaldehyde ⇌ 2 H+ + NADH + Indoleacetate in the cytosol. Indole-3-acetaldehyde:NAD+ oxidoreductase (EC 1.2.1.3, 1.1.1.70), encoded by BCPNCO_18690.
- H2O + NAD + 2-Propyn-1-al ⇌ 2 H+ + NADH + Propynoate in the cytosol. 2-Propyn-1-al:NAD+ oxidoreductase (EC 1.2.1.3, 1.1.1.70), encoded by BCPNCO_18690.
- 2 H2O + NAD + Glucurone → 3 H+ + NADH + D-Glucarate in the cytosol. D-Glucuronolactone:NAD+ oxidoreductase (EC 1.2.1.3, 1.1.1.70), encoded by BCPNCO_18690.
- H2O + NAD + 4-Trimethylammoniobutanal ⇌ 2 H+ + NADH + gamma-butyrobetaine in the cytosol. 4-Trimethylammoniobutanal:NAD+ 1-oxidoreductase (EC 1.2.1.47), encoded by BCPNCO_18690.
- H2O + NAD + Protocatechuatealdehyde ⇌ 2 H+ + NADH + Homoprotocatechuate in the cytosol. 3,4-Dihydroxyphenylacetaldehyde:NAD+ oxidoreductase (EC 1.2.1.29), encoded by BCPNCO_18690.
- H2O + NAD + 3-Oxo-2-methylpropanoate ⇌ 2 H+ + NADH + Methylmalonate in the cytosol. (S)-Methylmalonate semialdehyde:NAD+ oxidoreductase (EC 1.2.1.3, 1.1.1.70), encoded by BCPNCO_18690.
- H2O + NAD + Imidazole acetaldehyde ⇌ 2 H+ + NADH + 4-Imidazoleacetate in the cytosol. Imidazole acetaldehyde:NAD+ oxidoreductase (EC 1.2.1.3, 1.1.1.70), encoded by BCPNCO_18690.
- H2O + NAD + 3alpha,7alpha-Dihydroxy-5beta-cholestan-26-al ⇌ 2 H+ + NADH + 3alpha,7alpha-Dihydroxy-5beta-cholestanate in the cytosol. 3alpha,7alpha-Dihydroxy-5beta-cholestan-26-al:NAD+ oxidoreductase (EC 1.2.1.3, 1.1.1.70), encoded by BCPNCO_18690.
- H2O + NAD + 3,4-Dihydroxymandelaldehyde ⇌ 2 H+ + NADH + Dihydroxymandelic acid in the cytosol. 3,4-Dihydroxymandelaldehyde:NAD+ oxidoreductase (EC 1.2.1.3, 1.1.1.70), encoded by BCPNCO_18690.
- H2O + NAD + 3-Methoxy-4-hydroxyphenylglycolaldehyde ⇌ 2 H+ + NADH + Vanillylmandelic acid in the cytosol. 3-Methoxy-4-hydroxyphenylglycolaldehyde:NAD+ oxidoreductase (EC 1.2.1.3, 1.1.1.70), encoded by BCPNCO_18690.
- H2O + NAD + 5-Hydroxyindoleacetaldehyde ⇌ 2 H+ + NADH + 5-Hydroxyindoleacetate in the cytosol. 5-Hydroxyindoleacetaldehyde:NAD+ oxidoreductase (EC 1.2.1.3, 1.1.1.70), encoded by BCPNCO_18690.
- H2O + NAD + N4-Acetylaminobutanal ⇌ 2 H+ + NADH + 4-Acetamidobutanoate in the cytosol. N4-Acetylaminobutanal:NAD+ oxidoreductase (EC 1.2.1.3, 1.1.1.70), encoded by BCPNCO_18690.
- H2O + NAD + 2-Chloroethanal ⇌ 2 H+ + NADH + Chloroacetic acid in the cytosol. Chloroacetaldehyde:NAD+ oxidoreductase (EC 1.2.1.3, 1.1.1.70), encoded by BCPNCO_18690.
- H2O + NAD + Perillaldehyde ⇌ 2 H+ + NADH + Perillic acid in the cytosol. Aldehyde:NAD+ oxidoreductase (EC 1.2.1.3, 1.1.1.70), encoded by BCPNCO_18690.
- ATP + CoA + fa1 → PPi + AMP + fa1coa in the cytosol. FACOAL140(ISO) (EC 6.2.1.3), no gene assigned.
- ATP + CoA + fa4 → PPi + AMP + fa4coa in the cytosol. FACOAL150(anteiso) (EC 6.2.1.3), no gene assigned.
- ATP + CoA + fa3 → PPi + AMP + fa3coa in the cytosol. FACOAL150(ISO) (EC 6.2.1.3), no gene assigned.
- ATP + CoA + fa6 → PPi + AMP + fa6coa in the cytosol. FACOAL160(ISO) (EC 6.2.1.3), no gene assigned.
- ATP + CoA + fa12 → PPi + AMP + fa12coa in the cytosol. FACOAL170(anteiso) (EC 6.2.1.3), no gene assigned.
- ATP + CoA + fa11 → PPi + AMP + fa11coa in the cytosol. FACOAL170(ISO) (EC 6.2.1.3), no gene assigned.
- ATP + CoA + Myristic acid → PPi + H+ + AMP + Myristoyl-CoA in the cytosol. acyl-coenzyme A ligase (EC 6.2.1.3), no gene assigned.
- H+ + NAD + 2 Reduced rubredoxin ⇌ NADH + 2 Oxidized rubredoxin in the cytosol. Rubredoxin:NAD+ oxidoreductase (EC 1.18.1.1, 1.6.7.2), encoded by BCPNCO_12520.
- ATP [cytosol] + CoA [cytosol] + H+ [extracellular space] + Decanoate [extracellular space] → PPi [cytosol] + 2 H+ [cytosol] + AMP [cytosol] + Decanoyl-CoA [cytosol]. fatty-acid-CoA ligase (decanoate transport via vectoral Co-A coupling) (EC 6.2.1.3), no gene assigned.
- ATP [cytosol] + CoA [cytosol] + H+ [extracellular space] + ddca [extracellular space] → PPi [cytosol] + 2 H+ [cytosol] + AMP [cytosol] + Lauroyl-CoA [cytosol]. fatty-acid-CoA ligase (dodecanoate transport via vectoral Co-A coupling) (EC 6.2.1.3), no gene assigned.
- ATP [cytosol] + CoA [cytosol] + H+ [extracellular space] + Myristic acid [extracellular space] → PPi [cytosol] + 2 H+ [cytosol] + AMP [cytosol] + Myristoyl-CoA [cytosol]. fatty-acid-CoA ligase (tetradecanoate transport via vectoral Co-A coupling) (EC 6.2.1.3), no gene assigned.
- ATP [cytosol] + CoA [cytosol] + H+ [extracellular space] + tetradecenoate [extracellular space] → PPi [cytosol] + H+ [cytosol] + AMP [cytosol] + Tetradecenoyl-CoA [cytosol]. fatty-acid-CoA ligase (tetradecenoate transport via vectoral Co-A coupling) (EC 6.2.1.3), no gene assigned.
- ATP [cytosol] + CoA [cytosol] + H+ [extracellular space] + Palmitate [extracellular space] → PPi [cytosol] + 2 H+ [cytosol] + AMP [cytosol] + Palmitoyl-CoA [cytosol]. fatty-acid-CoA ligase (hexadecanoate transport via vectoral Co-A coupling) (EC 6.2.1.3), no gene assigned.
- ATP [cytosol] + CoA [cytosol] + H+ [extracellular space] + hexadecenoate [extracellular space] → PPi [cytosol] + H+ [cytosol] + AMP [cytosol] + Hexadecenoyl-CoA [cytosol]. fatty-acid-CoA ligase (hexadecenoate transport via vectoral Co-A coupling) (EC 6.2.1.3), no gene assigned.
- ATP [cytosol] + CoA [cytosol] + H+ [extracellular space] + ocdca [extracellular space] → PPi [cytosol] + 2 H+ [cytosol] + AMP [cytosol] + strcoa [cytosol]. fatty-acid-CoA ligase (octadecanoate transport via vectoral Co-A coupling) (EC 6.2.1.3), no gene assigned.
- ATP [cytosol] + CoA [cytosol] + H+ [extracellular space] + octadecenoate [extracellular space] → PPi [cytosol] + H+ [cytosol] + AMP [cytosol] + Octadecenoyl-CoA [cytosol]. fatty-acid-CoA ligase (octadecenoate transport via vectoral Co-A coupling) (EC 6.2.1.3), no gene assigned.
- ATP [cytosol] + CoA [cytosol] + H+ [extracellular space] + Hexanoate [extracellular space] → PPi [cytosol] + 2 H+ [cytosol] + AMP [cytosol] + Hexanoyl-CoA [cytosol]. fatty-acid-CoA ligase (hexanoate transport via vectoral Co-A coupling) (EC 6.2.1.3), no gene assigned.
- ATP [cytosol] + CoA [cytosol] + H+ [extracellular space] + octanoate [extracellular space] → PPi [cytosol] + 2 H+ [cytosol] + AMP [cytosol] + Octanoyl-CoA [cytosol]. fatty-acid-CoA ligase (octanoate transport via vectoral Co-A coupling) (EC 6.2.1.3), no gene assigned.
- ATP + CoA + octadecynoate → PPi + AMP + Octadecynoyl-CoA in the cytosol. fatty-acid--CoA ligase (octadecynoate) (EC 6.2.1.3), no gene assigned.
- ATP + CoA + ocdca → PPi + H+ + AMP + strcoa in the cytosol. acyl-coenzyme A ligase (EC 6.2.1.3), no gene assigned.
- ATP + CoA + ddca → PPi + H+ + AMP + Lauroyl-CoA in the cytosol. acyl-coenzyme A ligase (EC 6.2.1.3), no gene assigned.
- ATP + CoA + Decanoate → PPi + H+ + AMP + Decanoyl-CoA in the cytosol. fatty-acid--CoA ligase (decanoate), peroxisomal (EC 6.2.1.3), no gene assigned.
- H2O + NAD + octanal ⇌ 2 H+ + NADH + octanoate in the cytosol. 1-octanal dehydrogenase (NAD+) (EC 1.2.1.3, 1.1.1.70), encoded by BCPNCO_18690.
- ATP + CoA + octanoate → PPi + H+ + AMP + Octanoyl-CoA in the cytosol. octanoyl-CoA ligase (EC 6.2.1.3), no gene assigned.
- H2O + NAD + 1-Octanal ⇌ 2 H+ + NADH + octanoate in the cytosol. fatty aldehyde dehydrogenase (EC 1.2.1.3, 1.1.1.70), encoded by BCPNCO_18690.
- ATP + CoA + Fatty acid (Iso-C16:1) ⇌ PPi + H+ + AMP + Iso-C16:1 CoA in the cytosol. fatty-acid--CoA ligase (Iso-C16:1) (EC 6.2.1.3), no gene assigned.
- ATP + CoA + Fatty acid (Anteiso-C17:1) ⇌ PPi + H+ + AMP + Anteiso-C17:1 CoA in the cytosol. fatty-acid--CoA ligase (anteiso-C17:1) (EC 6.2.1.3), no gene assigned.
- ATP + CoA + Fatty acid (Iso-C17:1) ⇌ PPi + H+ + AMP + Iso-C17:1 CoA in the cytosol. fatty-acid--CoA ligase (Iso-C17:1) (EC 6.2.1.3), no gene assigned.
- ATP + CoA + fa1 → PPi + AMP + Iso-C14:0 CoA in the cytosol. fatty-acid--CoA ligase (Iso-C14:0) (EC 6.2.1.3), no gene assigned.
- ATP + CoA + fa4 → PPi + AMP + Anteiso-C15:0 CoA in the cytosol. fatty-acid--CoA ligase (anteiso-C15:0) (EC 6.2.1.3), no gene assigned.
- ATP + CoA + fa3 → PPi + AMP + Iso-C15:0 CoA in the cytosol. fatty-acid--CoA ligase (Iso-C15:0) (EC 6.2.1.3), no gene assigned.
- ATP + CoA + fa6 → PPi + AMP + Iso-C16:0 CoA in the cytosol. fatty-acid--CoA ligase (Iso-C16:0) (EC 6.2.1.3), no gene assigned.
- ATP + CoA + fa11 → PPi + AMP + Iso-C17:0 CoA in the cytosol. fatty-acid--CoA ligase (Iso-C17:0) (EC 6.2.1.3), no gene assigned.
- ATP + CoA + Oleate → PPi + H+ + AMP + cis-octadec-9-enoyl-coa in the cytosol. acyl coa transferase (c18:1(c9)) (EC 6.2.1.3), no gene assigned.
- H2O + NAD + 3-Butyn-1-al ⇌ 2 H+ + NADH + 3-Butynoate in the cytosol. 3-Butyn-1-al:NAD+ oxidoreductase (EC 1.2.1.3, 1.1.1.70), encoded by BCPNCO_18690.

Genes: BCPNCO_18690, BCPNCO_12520